Organism: Saccharomyces cerevisiae S288C
Source: YMDB

Proteins
Probable 1-acyl-sn-glycerol-3-phosphate acyltransferase (SLC1, YDL052C, P33333); Glycerol-3-phosphate O-acyltransferase 1 (GPT1, YBL011W, P32784); Glycerol-3-phosphate O-acyltransferase 2 (GPT2, YKR067W, P36148); Lysophospholipid acyltransferase (ALE1, YOR175C, Q08548); CDP-diacylglycerol--glycerol-3-phosphate 3-phosphatidyltransferase (PGS1, YCL004W, P25578); Phosphatidate cytidylyltransferase (CDS1, YBR029C, P38221); Cardiolipin synthase (CRD1, YDL142C, Q07560); Lipase 5 (TGL5, YOR081C, Q12043); Lipase 4 (TGL4, YKR089C, P36165); Phosphatidylglycerophosphatase GEP4, mitochondrial (GEP4, YHR100C, P38812); Taz1p (N1NWI7); Cld1p (N1P9W4); Mitochondrial distribution and morphology protein 35 (MDM35, YKL053C-A, O60200); Mitochondrial distribution and morphology protein 10 (MDM10, YAL010C, P18409); Maintenance of mitochondrial morphology protein 1 (MMM1, YLL006W, P41800); Mitochondrial distribution and morphology protein 34 (MDM34, YGL219C, P53083); Phosphatidate cytidylyltransferase, mitochondrial (TAM41, YGR046W, P53230); Protein UPS1, mitochondrial (UPS1, YLR193C, Q05776); Lysophosphatidic acid:oleoyl-CoA acyltransferase 1 (LOA1, YPR139C, Q06508); Mitochondrial distribution and morphology protein 12 (MDM12, YOL009C, Q92328)

Metabolites
Coenzyme A; Glycerol 3-phosphate; Pyrophosphate; LPA(16:0/0:0); Cytidine triphosphate; Palmityl-CoA; Dihydroxyacetone phosphate; Cytidine monophosphate; NADPH; NADP; hexadec-2-enoyl-CoA; palmitoyl-CoA; hydron; water; phosphate; PA(16:0/16:1(9Z)); CL(15:1(11Z)/18:1(9Z)/15:1(9Z)/18:1(11Z)); 1-MLCL(0:0/16:0/16:0/16:0); 2-MLCL(16:0/16:0/16:0/0:0); CDP-DG(15:1(11Z)/18:1(9Z)); CDP-DG(15:1(9Z)/18:1(11Z)); PA(15:1(11Z)/18:1(9Z)); PGP(15:1(11Z)/18:1(9Z)); PG(15:1(11Z)/18:1(9Z)); Glycerone phosphate

Reactions of these enzymes among the pathway's metabolites
1. PA(15:1(11Z)/18:1(9Z)) + Hydrogen Ion + Cytidine triphosphate => Pyrophosphate + CDP-DG(15:1(11Z)/18:1(9Z)); enzyme: Phosphatidate cytidylyltransferase (CDS1), Phosphatidate cytidylyltransferase, mitochondrial (TAM41)
2. CDP-DG(15:1(11Z)/18:1(9Z)) + Glycerol 3-phosphate => PGP(15:1(11Z)/18:1(9Z)) + Hydrogen Ion + Cytidine monophosphate; enzyme: CDP-diacylglycerol--glycerol-3-phosphate 3-phosphatidyltransferase (PGS1)
3. PGP(15:1(11Z)/18:1(9Z)) + Water => Phosphate + PG(15:1(11Z)/18:1(9Z)); enzyme: Phosphatidylglycerophosphatase GEP4, mitochondrial (GEP4)
4. PG(15:1(11Z)/18:1(9Z)) + CDP-DG(15:1(9Z)/18:1(11Z)) => Cytidine monophosphate + Hydrogen Ion + CL(15:1(11Z)/18:1(9Z)/15:1(9Z)/18:1(11Z)); enzyme: Cardiolipin synthase (CRD1)
5. CL(15:1(11Z)/18:1(9Z)/15:1(9Z)/18:1(11Z)) => 1-MLCL(0:0/16:0/16:0/16:0); enzyme: Cld1p (N1P9W4)
6. 2-MLCL(16:0/16:0/16:0/0:0) => CL(15:1(11Z)/18:1(9Z)/15:1(9Z)/18:1(11Z)); enzyme: Taz1p (N1NWI7)

Pathway: Cardiolipin Biosynthesis CL(15:1(11Z)/18:1(9Z)/15:1(9Z)/18:1(11Z)) (PW012090)